Lactobacillus paracasei subsp. paracasei Lpp7 (Tjmoutinho/Lactobacillus): Glycolysis / Gluconeogenesis
Organism: Lacticaseibacillus paracasei subsp. paracasei Lpp7
23 reactions and 36 genes.
The model file names no subsystems; reactions are grouped by the subsystem or pathway that their identifiers have in BiGG, VMH, KEGG or MetaCyc, so a group may be only a fragment of its pathway.

1. ATP:oxaloacetate carboxy-lyase (transphosphorylating;phosphoenolpyruvate-forming), EC 4.1.1.49
   ATP + Oxaloacetate → ADP + CO2 + Phosphoenolpyruvate  (cytosol)
   Genes: 1256200_._3_._peg_._1626

2. ITP:oxaloacetate carboxy-lyase (adding ITP; phosphoenolpyruvate-forming), EC 4.1.1.32
   Oxaloacetate + ITP ⇌ CO2 + Phosphoenolpyruvate + IDP  (cytosol)
   Genes: 1256200_._3_._peg_._413 or 1256200_._3_._peg_._414

3. ATP:pyruvate 2-O-phosphotransferase, EC 2.7.1.40
   ATP + Pyruvate ⇌ ADP + Phosphoenolpyruvate + H+  (cytosol)
   Genes: 1256200_._3_._peg_._1611

4. 2-phospho-D-glycerate hydro-lyase (phosphoenolpyruvate-forming), EC 4.2.1.11
   2-Phospho-D-glycerate ⇌ H2O + Phosphoenolpyruvate  (cytosol)
   Genes: 1256200_._3_._peg_._753

5. Salicin 6-phosphate glucohydrolase, EC 3.2.1.86
   H2O + Salicin-6P → beta-D-Glucose 6-phosphate + Saligenin  (cytosol)
   Genes: (1256200_._3_._peg_._1432 or 1256200_._3_._peg_._1492 or 1256200_._3_._peg_._2487 or 1256200_._3_._peg_._2686 or 1256200_._3_._peg_._2687 or 1256200_._3_._peg_._458) or (1256200_._3_._peg_._1432 or 1256200_._3_._peg_._1492 or 1256200_._3_._peg_._2487 or 1256200_._3_._peg_._2686 or 1256200_._3_._peg_._2687 or 1256200_._3_._peg_._458)

6. beta-D-Glucose 6-phosphate ketol-isomerase, EC 5.3.1.9
   beta-D-Glucose 6-phosphate ⇌ D-fructose-6-phosphate  (cytosol)
   Genes: 1256200_._3_._peg_._211

7. ATP:beta-D-glucose 6-phosphotransferase, EC 2.7.1.1, 2.7.1.2
   ATP + beta-D-Glucose ⇌ ADP + H+ + beta-D-Glucose 6-phosphate  (cytosol)
   Genes: 1256200_._3_._peg_._2544

8. alpha-D-Glucose 6-phosphate ketol-isomerase, EC 5.1.3.15, 5.3.1.9
   D-glucose-6-phosphate ⇌ beta-D-Glucose 6-phosphate  (cytosol)
   Genes: 1256200_._3_._peg_._211

9. D-Glyceraldehyde-3-phosphate:NAD+ oxidoreductase(phosphorylating), EC 1.2.1.12, 1.2.1.59
   NAD + Phosphate + Glyceraldehyde3-phosphate ⇌ NADH + H+ + 1,3-Bisphospho-D-glycerate  (cytosol)
   Genes: 1256200_._3_._peg_._750

10. ATP:3-phospho-D-glycerate 1-phosphotransferase, EC 2.7.2.3
   ATP + 3-Phosphoglycerate ⇌ ADP + 1,3-Bisphospho-D-glycerate  (cytosol)
   Genes: 1256200_._3_._peg_._751

11. 3-phospho-D-glycerate 1,2-phosphomutase, EC 5.4.2.1, 5.4.2.4
   H+ + 1,3-Bisphospho-D-glycerate ⇌ DPG  (cytosol)
   Genes: 1256200_._3_._peg_._102

12. GTP:oxaloacetate carboxy-lyase (adding GTP;phosphoenolpyruvate-forming), EC 4.1.1.32
   Oxaloacetate + GTP → CO2 + GDP + Phosphoenolpyruvate  (cytosol)
   Genes: 1256200_._3_._peg_._413 or 1256200_._3_._peg_._414

13. (S)-Lactate:NAD+ oxidoreductase, EC 1.1.1.27
   NAD + L-Lactate ⇌ NADH + Pyruvate + H+  (cytosol)
   Genes: (1256200_._3_._peg_._1397 or 1256200_._3_._peg_._773 or 1256200_._3_._peg_._826 or 1256200_._3_._peg_._873) or (1256200_._3_._peg_._1397 or 1256200_._3_._peg_._773 or 1256200_._3_._peg_._826 or 1256200_._3_._peg_._873)

14. pyruvate:thiamin diphosphate acetaldehydetransferase (decarboxylating), EC 1.2.4.1, 2.2.1.6, 4.1.1.1
   Pyruvate + TPP + H+ → CO2 + 2-Hydroxyethyl-ThPP  (cytosol)
   Genes: (1256200_._3_._peg_._2565 or 1256200_._3_._peg_._2566) or (1256200_._3_._peg_._1402 and 1256200_._3_._peg_._1403)

15. 2-(alpha-Hydroxyethyl)thiamine diphosphate:lipoamide, EC 1.2.4.1
   Lipoamide + 2-Hydroxyethyl-ThPP ⇌ TPP + S-Acetyldihydrolipoamide  (cytosol)
   Genes: 1256200_._3_._peg_._1402 and 1256200_._3_._peg_._1403

16. acetyl-CoA:enzyme N6-(dihydrolipoyl)lysine S-acetyltransferase, EC 2.3.1.12
   Acetyl-CoA + Dihydrolipoamide ⇌ CoA + S-Acetyldihydrolipoamide  (cytosol)
   Genes: 1256200_._3_._peg_._1400 or 1256200_._3_._peg_._1401

17. D-glyceraldehyde-3-phosphate aldose-ketose-isomerase, EC 5.3.1.1
   Glyceraldehyde3-phosphate ⇌ Glycerone-phosphate  (cytosol)
   Genes: 1256200_._3_._peg_._752

18. D-Glucose-1-phosphate:D-glucose-1-phosphate 6-phosphotransferase, EC 2.7.1.41
   2 H+ + 2 Glucose-1-phosphate ⇌ D-Glucose + alpha-D-glucose-1,6-biphosphate  (cytosol)
   Genes: 1256200_._3_._peg_._716 or 1256200_._3_._peg_._717

19. D-glucose 1-epimerase, EC 5.1.3.3
   D-Glucose ⇌ beta-D-Glucose  (cytosol)
   Genes: 1256200_._3_._peg_._1149 or 1256200_._3_._peg_._1377

20. Arbutin 6-phosphate glucohydrolase, EC 3.2.1.86
   H2O + Arbutin-6P → Quinol + beta-D-Glucose 6-phosphate  (cytosol)
   Genes: (1256200_._3_._peg_._1432 or 1256200_._3_._peg_._1492 or 1256200_._3_._peg_._2487 or 1256200_._3_._peg_._2686 or 1256200_._3_._peg_._2687 or 1256200_._3_._peg_._458) or (1256200_._3_._peg_._1432 or 1256200_._3_._peg_._1492 or 1256200_._3_._peg_._2487 or 1256200_._3_._peg_._2686 or 1256200_._3_._peg_._2687 or 1256200_._3_._peg_._458)

21. 2-Phospho-D-glycerate 2,3-phosphomutase, EC 5.4.2.1, 5.4.2.11, 5.4.2.12
   2-Phospho-D-glycerate ⇌ 3-Phosphoglycerate  (cytosol)
   Genes: 1256200_._3_._peg_._2206 or 1256200_._3_._peg_._302

22. Ethanol:NAD+ oxidoreductase, EC 1.1.1.1, 1.1.1.71
   NAD + Ethanol ⇌ NADH + H+ + Acetaldehyde  (cytosol)
   Genes: (1256200_._3_._peg_._1955 or 1256200_._3_._peg_._2061) or (1256200_._3_._peg_._1955 or 1256200_._3_._peg_._2061)

23. alpha-D-Glucose 1-phosphate 1,6-phosphomutase, EC 5.4.2.2, 5.4.2.5
   Glucose-1-phosphate ⇌ D-glucose-6-phosphate  (cytosol)
   Genes: 1256200_._3_._peg_._1897